Cardiolipin Biosynthesis CL(16:0/18:1(11Z)/20:4(8Z,11Z,14Z,17Z)/20:4(8Z,11Z,14Z,17Z)) (SMP0098553, PW099576)

Organism: Drosophila melanogaster
Category: Metabolic

Summary
Cardiolipin (CL) is an important component of the inner mitochondrial membrane where it constitutes about 20% of the total lipid composition. It is essential for the optimal function of numerous enzymes that are involved in mitochondrial energy metabolism (Wikipedia). Cardiolipin biosynthesis occurs mainly in the mitochondria, but there also exists an alternative synthesis route for CDP-diacylglycerol that takes place in the endoplasmic reticulum. This second route may supplement this pathway. All membrane-localized enzymes are coloured dark green in the image. First, dihydroxyacetone phosphate (or glycerone phosphate) from glycolysis is used by the cytosolic enzyme glycerol-3-phosphate dehydrogenase [NAD(+)] to synthesize sn-glycerol 3-phosphate. Second, the mitochondrial outer membrane enzyme glycerol-3-phosphate acyltransferase esterifies an acyl-group to the sn-1 position of sn-glycerol 3-phosphate to form 1-acyl-sn-glycerol 3-phosphate (lysophosphatidic acid or LPA). Third, the enzyme 1-acyl-sn-glycerol-3-phosphate acyltransferase converts LPA into phosphatidic acid (PA or 1,2-diacyl-sn-glycerol 3-phosphate) by esterifying an acyl-group to the sn-2 position of the glycerol backbone. PA is then transferred to the inner mitochondrial membrane to continue cardiolipin synthesis. Fourth, magnesium-dependent phosphatidate cytidylyltransferase catalyzes the conversion of PA into CDP-diacylglycerol. Fifth, CDP-diacylglycerol--glycerol-3-phosphate 3-phosphatidyltransferase synthesizes phosphatidylglycerophosphate (PGP). Sixth, phosphatidylglycerophosphatase and protein-tyrosine phosphatase dephosphorylates PGP to form phosphatidylglycerol (PG). Last, cardiolipin synthase catalyzes the synthesis of cardiolipin by transferring a phosphatidyl group from a second CDP-diacylglycerol to PG. It requires a divalent metal cation cofactor.

Steps
1. NADH + Dihydroxyacetone phosphate + Hydrogen Ion => NAD + Glycerol 3-phosphate; catalyst: Glycerol-3-phosphate dehydrogenase [NAD(+)], cytoplasmic (Gpdh)
2. Palmityl-CoA + Glycerol 3-phosphate => Coenzyme A + LPA(16:0/0:0); catalyst: BcDNA.GH07066 (mino)
3. LPA(16:0/0:0) + cis-Vaccenoyl-CoA => Coenzyme A + PA(16:0/18:1(11Z)); catalyst: 1-acyl-sn-glycerol-3-phosphate acyltransferase (Agpat1)
4. Transport: PA(16:0/18:1(11Z)) [Mitochondrial Outer Membrane] => PA(16:0/18:1(11Z)) [Mitochondrial Inner Membrane]
5. Cytidine triphosphate + PA(16:0/18:1(11Z)) => CDP-DG(16:0/18:1(11Z)) + Pyrophosphate; catalyst: Phosphatidate cytidylyltransferase (CdsA-RA); EC 2.7.7.41
6. CDP-DG(16:0/18:1(11Z)) + Glycerol 3-phosphate => Cytidine monophosphate + PGP(16:0/18:1(11Z)); catalyst: CDP-diacylglycerol--glycerol-3-phosphate 3-phosphatidyltransferase (PL D); EC 2.7.8.5
7. Water + PGP(16:0/18:1(11Z)) => PG(16:0/18:1(11Z)) + Phosphate; catalyst: Phosphatidylglycerophosphatase and protein-tyrosine phosphatase 1 (PTPMT1)
8. PG(16:0/18:1(11Z)) + CDP-DG(20:4(8Z,11Z,14Z,17Z)/20:4(8Z,11Z,14Z,17Z)) => Cytidine monophosphate + CL(16:0/18:1(11Z)/20:4(8Z,11Z,14Z,17Z)/20:4(8Z,11Z,14Z,17Z)); catalyst: Probable cardiolipin synthase (CMP-forming) (CLS)

Linked pathways
Glycolysis via Dihydroxyacetone phosphate

Proteins
Phosphatidate cytidylyltransferase (CdsA-RA, B6IDT4); BcDNA.GH07066 (mino, Q9Y137); 1-acyl-sn-glycerol-3-phosphate acyltransferase (Agpat1, Q9VYJ4); Glycerol-3-phosphate dehydrogenase [NAD(+)], cytoplasmic (Gpdh, Q9VML0); CDP-diacylglycerol--glycerol-3-phosphate 3-phosphatidyltransferase (PL D, Q9VE36); Phosphatidylglycerophosphatase and protein-tyrosine phosphatase 1 (PTPMT1, Q9VCI6); Probable cardiolipin synthase (CMP-forming) (CLS, Q9VBN4)

Metabolites
CDP-DG(16:0/18:1(11Z)); CDP-DG(20:4(8Z,11Z,14Z,17Z)/20:4(8Z,11Z,14Z,17Z)); CL(16:0/18:1(11Z)/20:4(8Z,11Z,14Z,17Z)/20:4(8Z,11Z,14Z,17Z)); Coenzyme A; Cytidine monophosphate; Cytidine triphosphate; Dihydroxyacetone phosphate; Glycerol 3-phosphate; Hydrogen Ion; LPA(16:0/0:0); NAD; NADH; PA(16:0/18:1(11Z)); PG(16:0/18:1(11Z)); PGP(16:0/18:1(11Z)); Palmityl-CoA; Phosphate; Pyrophosphate; Water; cis-Vaccenoyl-CoA